Folate biosynthesis in Robiginitalea biformata (strain ATCC BAA-864 / HTCC2501 / KCTC 12146)
Subsystem of Path2Models BMID000000140934, a genome-scale metabolic model of Robiginitalea biformata (strain ATCC BAA-864 / HTCC2501 / KCTC 12146). It holds 26 reactions and 25 genes.
The model assigns no subsystems; reactions are grouped by the KEGG pathway of their KEGG reaction, so a group may be only a fragment of its pathway. Arrows are two-way because the pipeline did not curate directions.

reaction | equation | compartment | EC | gene rule | PMID
MNXR14999_i: dihydrofolate:NAD+ oxidoreductase | H(+) + NADH(2-) + folate ⇌ dihydrofolate(2-) + NAD(+) | intracellular | 1.5.1.3 | RB2501_03245 | -
MNXR14705_i: 5,6,7,8-tetrahydrofolate:NAD+ oxidoreductase | H(+) + NADH(2-) + dihydrofolate(2-) ⇌ (6S)-5,6,7,8-tetrahydrofolate + NAD(+) | intracellular | 1.5.1.3 | RB2501_03245 | -
MNXR14706_i: 5,6,7,8-tetrahydrofolate:NAD+ oxidoreductase | 2 H(+) + 2 NADH(2-) + folate ⇌ (6S)-5,6,7,8-tetrahydrofolate + 2 NAD(+) | intracellular | 1.5.1.3 | RB2501_03245 | -
MNXR1561_i: 5,6,7,8-tetrahydrofolate:NADP+ oxidoreductase | H(+) + dihydrofolate(2-) + NADPH ⇌ NADP(+) + (6S)-5,6,7,8-tetrahydrofolate | intracellular | 1.5.1.3 | RB2501_03245 or MetaCyc_GH7G_3245_MONOMER | -
MNXR2269_i: dihydrofolate:NADP+ oxidoreductase | H(+) + NADPH + folate ⇌ dihydrofolate(2-) + NADP(+) | intracellular | 1.5.1.3 | RB2501_03245 | -
MNXR32670_i: 7,8-dihydropteroate:L-glutamate ligase (ADP-forming) | H(+) + dihydrofolate(2-) + ADP + phosphate ⇌ ATP + L-glutamate + 7,8-dihydropteroate | intracellular | 6.3.2.12, 6.3.2.17 | RB2501_09395 or MetaCyc_GH7G_1235_MONOMER | -
MNXR55231_i: 2-amino-4-hydroxy-6-hydroxymethyl-7,8-dihydropteridine-diphosphate:4-aminobenzoate 2-amino-4-hydroxydihydropteridine-6-methenyltransferase | 2-Amino-4-hydroxy-6-hydroxymethyl-7,8-dihydropteridine diphosphate + 4-aminobenzoate ⇌ diphosphate(3-) + 7,8-dihydropteroate | intracellular | 2.5.1.15 | RB2501_10602 or MetaCyc_GH7G_1470_MONOMER | -
MNXR1587_i: 2-amino-4-hydroxy-6-hydroxymethyl-7,8-dihydropteridine:4-aminobenzoate 2-amino-4-hydroxydihydropteridine-6-methenyltransferase | H2O + 7,8-dihydropteroate ⇌ 4-aminobenzoate + 2-amino-6-(hydroxymethyl)-7,8-dihydropteridin-4-ol | intracellular | 2.5.1.15 | RB2501_10602 | -
MNXR1567_i: 2-amino-4-hydroxy-6-(D-erythro-1,2,3-trihydroxypropyl)-7,8-dihydropteridine glycolaldehyde-lyase | 7,8-dihydroneopterin ⇌ glycolaldehyde + 2-amino-6-(hydroxymethyl)-7,8-dihydropteridin-4-ol | intracellular | 4.1.2.25 | RB2501_06880 or MetaCyc_GH7G_723_MONOMER | -
MNXR55638_i: ATP:2-amino-4-hydroxy-6-hydroxymethyl-7,8-dihydropteridine 6'-pyrophosphotransferase | H(+) + 2-Amino-4-hydroxy-6-hydroxymethyl-7,8-dihydropteridine diphosphate + AMP ⇌ ATP + 2-amino-6-(hydroxymethyl)-7,8-dihydropteridin-4-ol | intracellular | 2.7.6.3 | MetaCyc_GH7G_2428_MONOMER | -
MNXR467_i: 4-amino-4-deoxychorismate pyruvate-lyase | H(+) + pyruvate + 4-aminobenzoate ⇌ 4-amino-4-deoxychorismate(1-) | intracellular | 4.1.3.38 | MetaCyc_GH7G_2078_MONOMER or MetaCyc_GH7G_2575_MONOMER | -
MNXR30623_i: chorismate:L-glutamine aminotransferase | chorismate(2-) + L-glutamine zwitterion ⇌ 4-amino-4-deoxychorismate(1-) + L-glutamate | intracellular | 2.6.1.85 | RB2501_14329 or MetaCyc_GH7G_1851_MONOMER or MetaCyc_GH7G_2218_MONOMER | -
MNXR36005_i: Tetrahydrofolyl-[Glu](n):L-glutamate gamma-ligase (ADP-forming) | Tetrahydrofolyl-[Glu](n) + ATP + L-glutamate ⇌ Tetrahydrofolyl-[Glu](n) + ADP + phosphate | intracellular | 6.3.2.17 | RB2501_09395 | -
MNXR55940_i: Tetrahydrofolate:L-glutamate gamma-ligase (ADP-forming) | ATP + (6S)-5,6,7,8-tetrahydrofolate + L-glutamate ⇌ a tetrahydrofolate-glutamate + ADP + phosphate | intracellular | 6.3.2.17 | RB2501_09395 | -
MNXR61132_i: GTP 8,9-lyase (cyclic pyranopterin monophosphate-forming) | H2O + GTP ⇌ diphosphate(3-) + cyclic pyranopterin monophosphate hydrate | intracellular | 4.1.99.18 | RB2501_05275 or RB2501_14944 | -
MNXR61133_i: R09395 | cyclic pyranopterin monophosphate hydrate + 2 a sulfur acceptor ⇌ Molybdopterin | intracellular | - | RB2501_05280 or RB2501_14949 | -
MNXR1717_i: R04638 | H2O + 7,8-dihydroneopterin 3'-triphosphate(4-) ⇌ H(+) + diphosphate(3-) + 7,8-dihydroneopterin 3'-phosphate(2-) | intracellular | 3.6.1.-, 3.6.1.n4 | - | -
MNXR1716_i: R04621 | phosphate + 7,8-dihydroneopterin ⇌ 7,8-dihydroneopterin 3'-phosphate(2-) + H2O | intracellular | 3.6.1.- | - | -
MNXR14707_i: 5,6,7,8-tetrahydrofolate:NADP+ oxidoreductase | 2 H(+) + 2 NADPH + folate ⇌ 2 NADP(+) + (6S)-5,6,7,8-tetrahydrofolate | intracellular | 1.5.1.3 | RB2501_03245 | -
MNXR8748_i: 7-aminomethyl-7-carbaguanine:NADP+ oxidoreductase | 3 H(+) + 7-cyano-7-deazaguanine + 2 NADPH ⇌ 7-ammoniomethyl-7-deazaguanine + 2 NADP(+) | intracellular | 1.7.1.13 | - | -
MNXR59148_i: GTP 8,9-hydrolase | H(+) + H2O + GTP ⇌ Formamidopyrimidine nucleoside triphosphate | intracellular | 3.5.4.16 | RB2501_02775 or RB2501_10507 or RB2501_15379 | -
MNXR59764_i: formamidopyrimidine nucleoside triphosphate amidohydrolase | H2O + Formamidopyrimidine nucleoside triphosphate ⇌ 2 H(+) + formate + triaminopyrimidine triphosphate | intracellular | 3.5.4.16 | RB2501_02775 or RB2501_10507 or RB2501_15379 | -
MNXR59765_i: 2,5-Diaminopyrimidine nucleoside triphosphate mutase | H(+) + triaminopyrimidine triphosphate ⇌ 2,5-Diamino-6-(5'-triphosphoryl-3',4'-trihydroxy-2'-oxopentyl)- amino-4-oxopyrimidine | intracellular | 3.5.4.16 | RB2501_02775 or RB2501_10507 or RB2501_15379 | -
MNXR59688_i: 2-Amino-4-hydroxy-6-(erythro-1,2,3-trihydroxypropyl) dihydropteridine triphosphate hydrolase | H(+) + H2O + 7,8-dihydroneopterin 3'-triphosphate(4-) ⇌ 2,5-Diamino-6-(5'-triphosphoryl-3',4'-trihydroxy-2'-oxopentyl)- amino-4-oxopyrimidine | intracellular | 3.5.4.16 | RB2501_02775 or RB2501_10507 or RB2501_15379 | -
MNXR4511_i: 2-amino-4-hydroxy-6-(erythro-1,2,3-trihydroxypropyl) dihydropteridine triphosphate lyase | H(+) + triphosphate(4-) + 6-pyruvoyl-5,6,7,8-tetrahydropterin ⇌ H(+) + 7,8-dihydroneopterin 3'-triphosphate(4-) | intracellular | 4.2.3.12 | RB2501_02005 or RB2501_07445 or MetaCyc_GH7G_838_MONOMER or MetaCyc_GH7G_2994_MONOMER | -
MNXR19140_i: 7,8-dihydroneopterin 3'-triphosphate acetaldehyde-lyase (6-carboxy-5,6,7,8-tetrahydropterin and triphosphate-forming) | H(+) + H2O + 7,8-dihydroneopterin 3'-triphosphate(4-) ⇌ 2 H(+) + 6-carboxy-5,6,7,8-tetrahydropterin + triphosphate(4-) + acetaldehyde | intracellular | 4.1.2.50 | RB2501_02005 or RB2501_07445 | -

Genes: RB2501_03245, MetaCyc_GH7G_3245_MONOMER, RB2501_14329, MetaCyc_GH7G_1851_MONOMER, MetaCyc_GH7G_2218_MONOMER, RB2501_09395, MetaCyc_GH7G_1235_MONOMER, RB2501_10602, MetaCyc_GH7G_1470_MONOMER, RB2501_06880, MetaCyc_GH7G_723_MONOMER, RB2501_02775, RB2501_10507, RB2501_15379, RB2501_02005, RB2501_07445, MetaCyc_GH7G_838_MONOMER, MetaCyc_GH7G_2994_MONOMER, RB2501_05275, RB2501_14944, RB2501_05280, RB2501_14949, MetaCyc_GH7G_2428_MONOMER, MetaCyc_GH7G_2078_MONOMER, MetaCyc_GH7G_2575_MONOMER